One subsystem of Lactobacillus sp. wkB10 (Tjmoutinho/Lactobacillus), a genome-scale metabolic model of Lactobacillus sp. wkB10: 4 reactions and 5 genes.
The model file names no subsystems; reactions are grouped by the subsystem or pathway that their identifiers have in BiGG, VMH, KEGG or MetaCyc, so a group may be only a fragment of its pathway.

1. (R)-Glycerate:NAD+ oxidoreductase, EC 1.1.1.60
   NAD + Glycerate <-> NADH + H+ + Tartronate semialdehyde  (cytosol)
   Genes: 1545701_._3_._peg_._662 or 1545701_._3_._peg_._662

2. (R)-Glycerate:NADP+ oxidoreductase, EC 1.1.1.60
   NADP + Glycerate <-> NADPH + H+ + Tartronate semialdehyde  (cytosol)
   Genes: 1545701_._3_._peg_._662 or 1545701_._3_._peg_._662

3. 4-hydroxy-2-oxoglutarate glyoxylate-lyase (pyruvate-forming), EC 4.1.3.16, 4.1.3.42
   4-Hydroxy-2-oxoglutarate <-> Pyruvate + Glyoxalate  (cytosol)
   Genes: ((1545701_._3_._peg_._1460 or 1545701_._3_._peg_._787) and (1545701_._3_._peg_._1460 or 1545701_._3_._peg_._787)) or (1545701_._3_._peg_._1460 or 1545701_._3_._peg_._787)

4. hydroxypyruvate carboxy-lyase (glycolaldehyde-forming), EC 4.1.1.40
   H+ + Hydroxypyruvate <-> CO2 + Glycolaldehyde  (cytosol)
   Genes: 1545701_._3_._peg_._1032 or 1545701_._3_._peg_._425

Subsystem: Glyoxylate and dicarboxylate metabolism